Pathway: Microbial metabolism in diverse environments - Methylovirgula ligni (part 2 of 2)
KEGG pathway mlg01120
Organism: Methylovirgula ligni (Prokaryotes > Bacteria > Alphaproteobacteria > Methylovirgula)
Genes are placed on KEGG's reference pathway by orthology. The organism may not use every step.

## Further reactions
- (S)-Malate <=> Glyoxylate. (S)-Malate + CoA <=> Acetyl-CoA + H2O + Glyoxylate (R00472, EC 2.3.3.9). Catalysed by malate synthase: CWB41_08755.
- Pyruvate <=> Phosphoenolpyruvate. ATP + Pyruvate <=> ADP + Phosphoenolpyruvate (R00200, EC 2.7.1.40). Catalysed by pyruvate kinase: pyk (CWB41_01430).
- Pyruvate <=> Acetyl-CoA. Pyruvate + CoA + NAD+ <=> Acetyl-CoA + CO2 + NADH + H+ (R00209, EC 1.2.1.104). Catalysed by pyruvate dehydrogenase E1 component subunit alpha: pdhA (CWB41_14380); pyruvate dehydrogenase E1 component subunit beta: CWB41_14375; dihydrolipoyl dehydrogenase: lpdA (CWB41_04240), CWB41_06230, lpdA (CWB41_14365); pyruvate dehydrogenase E2 component (dihydrolipoyllysine-residue acetyltransferase): CWB41_04275, CWB41_14370.
- Succinate semialdehyde <=> Succinate. Succinate semialdehyde + NAD+ + H2O <=> Succinate + NADH + H+ (R00713, EC 1.2.1.16). Catalysed by succinate-semialdehyde dehydrogenase / glutarate-semialdehyde dehydrogenase: CWB41_01770, CWB41_08295, gabD, CWB41_13260.
- Succinate semialdehyde <=> Succinate. Succinate semialdehyde + NADP+ + H2O <=> Succinate + NADPH + H+ (R00714, EC 1.2.1.16, 1.2.1.79). Catalysed by succinate-semialdehyde dehydrogenase / glutarate-semialdehyde dehydrogenase: CWB41_01770, CWB41_08295, gabD, CWB41_13260.
- (S)-3-Hydroxybutanoyl-CoA <=> Acetoacetyl-CoA. (S)-3-Hydroxybutanoyl-CoA + NADP+ <=> Acetoacetyl-CoA + NADPH + H+ (R01976, EC 1.1.1.157). Catalysed by 3-hydroxybutyryl-CoA dehydrogenase: CWB41_02705.
- L-Glutamate <=> L-Glutamine. 2 L-Glutamate + NADP+ <=> L-Glutamine + 2-Oxoglutarate + NADPH + H+ (R00114, EC 1.4.1.13). Catalysed by glutamate synthase (NADPH) large chain: CWB41_00005; glutamate synthase (NADPH) small chain: gltD.
- 2-Oxoglutarate <=> Succinyl-CoA. 2-Oxoglutarate + CoA + NAD+ <=> Succinyl-CoA + CO2 + NADH + H+ (R08549, EC 1.2.1.105). Catalysed by 2-oxoglutarate dehydrogenase E1 component: sucA (CWB41_06240); dihydrolipoyl dehydrogenase: lpdA, CWB41_06230; 2-oxoglutarate dehydrogenase E2 component (dihydrolipoamide succinyltransferase): CWB41_06235.
- L-Glutamate <=> L-Glutamyl-tRNA(Glu). tRNA(Glu) + L-Glutamate + ATP <=> L-Glutamyl-tRNA(Glu) + Diphosphate + AMP (R05578, EC 6.1.1.17). Catalysed by glutamyl-tRNA synthetase: CWB41_00750, CWB41_11420.
- 5-Aminolevulinate <=> Porphobilinogen. 2 5-Aminolevulinate <=> Porphobilinogen + 2 H2O (R00036, EC 4.2.1.24). Catalysed by porphobilinogen synthase: CWB41_10280.
- Porphobilinogen <=> Hydroxymethylbilane. 4 Porphobilinogen + H2O <=> Hydroxymethylbilane + 4 Ammonia (R00084, EC 2.5.1.61). Catalysed by hydroxymethylbilane synthase: CWB41_03860.
- Hydroxymethylbilane <=> Uroporphyrinogen III. Hydroxymethylbilane <=> Uroporphyrinogen III + H2O (R03165, EC 4.2.1.75). Catalysed by uroporphyrinogen-III synthase: CWB41_03855, CWB41_08290.
- Uroporphyrinogen III <=> Precorrin 2. 2 S-Adenosyl-L-methionine + Uroporphyrinogen III <=> 2 S-Adenosyl-L-homocysteine + Precorrin 2 (R03194, EC 2.1.1.107). Catalysed by uroporphyrin-III C-methyltransferase / precorrin-2 dehydrogenase / sirohydrochlorin ferrochelatase: CWB41_09015; uroporphyrin-III C-methyltransferase: cobA (CWB41_07390).
- Precorrin 2 <=> Sirohydrochlorin. Precorrin 2 + NAD+ <=> Sirohydrochlorin + NADH + H+ (R03947, EC 1.3.1.76). Catalysed by uroporphyrin-III C-methyltransferase / precorrin-2 dehydrogenase / sirohydrochlorin ferrochelatase: CWB41_09015.
- Isocitrate <=> Glyoxylate. Isocitrate <=> Succinate + Glyoxylate (R00479, EC 4.1.3.1). Catalysed by isocitrate/methylisocitrate lyase: CWB41_11910.
- D-Ribose 5-phosphate <=> 5-Phospho-alpha-D-ribose 1-diphosphate. ATP + D-Ribose 5-phosphate <=> AMP + 5-Phospho-alpha-D-ribose 1-diphosphate (R01049, EC 2.7.6.1). Catalysed by ribose-phosphate pyrophosphokinase: CWB41_03010.
- D-Lysine <=> 6-Amino-2-oxohexanoate. D-Lysine + 2-Oxo acid <=> 6-Amino-2-oxohexanoate + D-Amino acid (R02851, EC 2.6.1.21). Catalysed by D-alanine transaminase: CWB41_14250.
- L-Serine <=> O-Acetyl-L-serine. L-Serine + Acetyl-CoA <=> O-Acetyl-L-serine + CoA (R00586, EC 2.3.1.30). Catalysed by serine O-acetyltransferase: cysE (CWB41_10735), cysE (CWB41_14335).
- Hydrogen sulfide + O-Acetyl-L-serine <=> Acetate + L-Cysteine. O-Acetyl-L-serine + Hydrogen sulfide <=> L-Cysteine + Acetate (R00897, EC 2.5.1.47). Catalysed by cysteine synthase: cysK (CWB41_02045), CWB41_13750.
- L-Serine <=> 5,10-Methylenetetrahydromethanopterin. L-Serine + 5,6,7,8-Tetrahydromethanopterin <=> 5,10-Methylenetetrahydromethanopterin + Glycine + H2O (R09099, EC 2.1.2.1). Catalysed by glycine hydroxymethyltransferase: glyA.
- 5,10-Methylenetetrahydromethanopterin <=> 5,10-Methenyltetrahydromethanopterin. 5,10-Methylenetetrahydromethanopterin + NADP+ <=> 5,10-Methenyltetrahydromethanopterin + NADPH (R08059, EC 1.5.1.-). Catalysed by methylenetetrahydrofolate/methylenetetrahydromethanopterin dehydrogenase (NADP+): CWB41_15800; methylene-tetrahydromethanopterin dehydrogenase: CWB41_06035.
- 2-Phospho-D-glycerate <=> 3-Phospho-D-glycerate (R01518, EC 5.4.2.11). Catalysed by 2,3-bisphosphoglycerate-dependent phosphoglycerate mutase: CWB41_04090.
- alpha-D-Glucose 6-phosphate <=> beta-D-Fructose 6-phosphate (R02740, EC 5.3.1.9). Catalysed by glucose-6-phosphate isomerase: CWB41_03305.
- Formate <=> CO2. Formate + NAD+ <=> H+ + CO2 + NADH (R00519, EC 1.17.1.9). Catalysed by formate dehydrogenase: CWB41_00500; formate dehydrogenase major subunit: CWB41_11380; formate dehydrogenase iron-sulfur subunit: CWB41_11385; formate dehydrogenase subunit delta: CWB41_11370; formate dehydrogenase subunit gamma: CWB41_11390.
- Formylmethanofuran <=> Formate. Formylmethanofuran + H2O <=> Formate + Methanofuran (R08060, EC 1.2.7.12). Catalysed by formylmethanofuran dehydrogenase subunit A: CWB41_06015; formylmethanofuran dehydrogenase subunit B: CWB41_06020; formylmethanofuran dehydrogenase subunit C: CWB41_06005.
- Formaldehyde <=> 5,10-Methylenetetrahydromethanopterin. 5,6,7,8-Tetrahydromethanopterin + Formaldehyde <=> 5,10-Methylenetetrahydromethanopterin + H2O (R08058, EC 4.2.1.147). Catalysed by 5,6,7,8-tetrahydromethanopterin hydro-lyase: CWB41_00705, fae (CWB41_04145), fae (CWB41_06060), fae (CWB41_07900).
- Methylamine <=> N-Methyl-L-glutamate. Methylamine + L-Glutamate <=> Ammonia + N-Methyl-L-glutamate (R01586, EC 2.1.1.21). Catalysed by methylamine---glutamate N-methyltransferase subunit A: CWB41_02775, CWB41_12555; methylamine---glutamate N-methyltransferase subunit B: CWB41_02770, CWB41_12560; methylamine---glutamate N-methyltransferase subunit C: CWB41_02765, CWB41_12565.
- N-Methyl-L-glutamate <=> Formaldehyde. N-Methyl-L-glutamate + Acceptor + H2O <=> L-Glutamate + Formaldehyde + Reduced acceptor (R00609, EC 1.5.99.5). Catalysed by methylglutamate dehydrogenase subunit A: CWB41_16080; methylglutamate dehydrogenase subunit B: CWB41_16085; methylglutamate dehydrogenase subunit C: CWB41_16090; methylglutamate dehydrogenase subunit D: CWB41_16095.
- L-Aspartate 4-semialdehyde <=> (2S,4S)-4-Hydroxy-2,3,4,5-tetrahydrodipicolinate. L-Aspartate 4-semialdehyde + Pyruvate <=> (2S,4S)-4-Hydroxy-2,3,4,5-tetrahydrodipicolinate + H2O (R10147, EC 4.3.3.7). Catalysed by 4-hydroxy-tetrahydrodipicolinate synthase: CWB41_10165.
- Ammonia <=> L-Glutamine. ATP + L-Glutamate + Ammonia <=> ADP + Orthophosphate + L-Glutamine (R00253, EC 6.3.1.2). Catalysed by glutamine synthetase: glnT (CWB41_02760), CWB41_08530, glnA (CWB41_13730).
- 3'-Phosphoadenylyl sulfate <=> Adenylyl sulfate. 3'-Phosphoadenylyl sulfate + H2O <=> Adenylyl sulfate + Orthophosphate (R00508, EC 3.1.3.7). Catalysed by 3'(2'), 5'-bisphosphate nucleotidase: cysQ (CWB41_08490).
- O-Succinyl-L-homoserine + Hydrogen sulfide <=> L-Homocysteine + Succinate (R01288, EC 2.5.1.-). Catalysed by O-succinylhomoserine sulfhydrylase: CWB41_00440.
- Nitrogen <=> Ammonia. 16 ATP + Nitrogen + 8 Reduced ferredoxin + 8 H+ + 16 H2O <=> 16 Orthophosphate + 16 ADP + 8 Oxidized ferredoxin + 2 Ammonia + Hydrogen (R05185, EC 1.18.6.1). Catalysed by nitrogenase molybdenum-iron protein alpha chain: nifD; nitrogenase iron protein NifH: nifH; nitrogenase molybdenum-iron protein beta chain: nifK.
- Thiosulfate <=> Sulfite. Thiosulfate + Cyanide ion <=> Sulfite + Thiocyanate (R01931, EC 2.8.1.1). Catalysed by thiosulfate/3-mercaptopyruvate sulfurtransferase: CWB41_13745.
- D-Glucose 1-phosphate <=> UDP-glucose. UTP + D-Glucose 1-phosphate <=> Diphosphate + UDP-glucose (R00289, EC 2.7.7.9). Catalysed by UTP--glucose-1-phosphate uridylyltransferase: galU (CWB41_01390).
- UDP-glucose <=> UDP-glucuronate. UDP-glucose + H2O + 2 NAD+ <=> UDP-glucuronate + 2 NADH + 2 H+ (R00286, EC 1.1.1.22). Catalysed by UDPglucose 6-dehydrogenase: CWB41_07320, CWB41_08740.
- O-Phospho-L-serine <=> L-Serine. O-Phospho-L-serine + H2O <=> L-Serine + Orthophosphate (R00582, EC 3.1.3.3). Catalysed by phosphoserine phosphatase: serB (CWB41_00945).
- Ethanol <=> Acetaldehyde. Ethanol + NADP+ <=> Acetaldehyde + NADPH + H+ (R00746, EC 1.1.1.2). Catalysed by alcohol dehydrogenase (NADP+): CWB41_14535.
- Ethanol <=> Acetaldehyde. Ethanol + NAD+ <=> Acetaldehyde + NADH + H+ (R00754, EC 1.1.1.1). Catalysed by alcohol dehydrogenase, propanol-preferring: CWB41_00910.
- D-Fructose 1-phosphate <=> Glycerone phosphate. D-Fructose 1-phosphate <=> Glycerone phosphate + D-Glyceraldehyde (R02568, EC 4.1.2.13). Catalysed by fructose-bisphosphate aldolase, class I: CWB41_09070.
- D-Glucose 1-phosphate <=> alpha-D-Glucose 6-phosphate (R00959, EC 5.4.2.2). Catalysed by phosphomannomutase / phosphoglucomutase: CWB41_01170.
- Benzoyl phosphate <=> Benzoate. Benzoyl phosphate + H2O <=> Benzoate + Orthophosphate (R01421, EC 3.6.1.7). Catalysed by acylphosphatase: CWB41_13125.
- Pyridoxine <=> Pyridoxal. Pyridoxine + NADP+ <=> Pyridoxal + NADPH + H+ (R01708, EC 1.1.1.65). Catalysed by pyridoxine 4-dehydrogenase: CWB41_07500, CWB41_07760.
- Pyridoxamine <=> Pyridoxal. Pyridoxamine + H2O + Oxygen <=> Pyridoxal + Ammonia + Hydrogen peroxide (R01710, EC 1.4.3.5). Catalysed by pyridoxamine 5'-phosphate oxidase: pdxH (CWB41_15400).
- Pyridoxine <=> Pyridoxal. Pyridoxine + Oxygen <=> Pyridoxal + Hydrogen peroxide (R01711, EC 1.4.3.5). Catalysed by pyridoxamine 5'-phosphate oxidase: pdxH.
- L-Homoserine <=> O-Phospho-L-homoserine. ATP + L-Homoserine <=> ADP + O-Phospho-L-homoserine (R01771, EC 2.7.1.39). Catalysed by homoserine kinase type II: thrB (CWB41_15220).
- O-Phospho-L-homoserine <=> L-Threonine. O-Phospho-L-homoserine + H2O <=> L-Threonine + Orthophosphate (R01466, EC 4.2.3.1). Catalysed by threonine synthase: CWB41_09870.
- L-Homoserine <=> L-Aspartate 4-semialdehyde. L-Homoserine + NAD+ <=> L-Aspartate 4-semialdehyde + NADH + H+ (R01773, EC 1.1.1.3). Catalysed by homoserine dehydrogenase: CWB41_14510.
- L-Homoserine <=> L-Aspartate 4-semialdehyde. L-Homoserine + NADP+ <=> L-Aspartate 4-semialdehyde + NADPH + H+ (R01775, EC 1.1.1.3). Catalysed by homoserine dehydrogenase: CWB41_14510.
- L-Homoserine <=> O-Succinyl-L-homoserine. Succinyl-CoA + L-Homoserine <=> CoA + O-Succinyl-L-homoserine (R01777, EC 2.3.1.46). Catalysed by homoserine O-acetyltransferase/O-succinyltransferase: CWB41_06790, CWB41_07610, CWB41_15185; homoserine O-succinyltransferase/O-acetyltransferase: CWB41_08360.
- Pectate <=> 4-(4-Deoxy-alpha-D-gluc-4-enuronosyl)-D-galacturonate. Pectate <=> 4-(4-Deoxy-alpha-D-gluc-4-enuronosyl)-D-galacturonate + Pectate (R02361, EC 4.2.2.2). Catalysed by pectate lyase: CWB41_07240.
- N-Succinyl-LL-2,6-diaminoheptanedioate <=> LL-2,6-Diaminoheptanedioate. N-Succinyl-LL-2,6-diaminoheptanedioate + H2O <=> Succinate + LL-2,6-Diaminoheptanedioate (R02734, EC 3.5.1.18). Catalysed by succinyl-diaminopimelate desuccinylase: CWB41_02295.
- LL-2,6-Diaminoheptanedioate <=> meso-2,6-Diaminoheptanedioate (R02735, EC 5.1.1.7). Catalysed by diaminopimelate epimerase: CWB41_02980.
- meso-2,6-Diaminoheptanedioate <=> L-Lysine. meso-2,6-Diaminoheptanedioate <=> L-Lysine + CO2 (R00451, EC 4.1.1.20). Catalysed by diaminopimelate decarboxylase: lysA (CWB41_06405).
- L-Fuculose 1-phosphate <=> (S)-Lactaldehyde + Glycerone phosphate. L-Fuculose 1-phosphate <=> Glycerone phosphate + (S)-Lactaldehyde (R02262, EC 4.1.2.17). Catalysed by L-fuculose-phosphate aldolase: CWB41_14730.
- 3-Hydroxy-2-methylpyridine-5-carboxylate <=> 2-(Acetamidomethylene)succinate. 3-Hydroxy-2-methylpyridine-5-carboxylate + Oxygen + NADH + H+ <=> 2-(Acetamidomethylene)succinate + NAD+ (R03385, EC 1.14.13.242). Catalysed by 2-methyl-3-hydroxypyridine 5-carboxylic acid dioxygenase: CWB41_10065.
- 2-(Acetamidomethylene)succinate <=> Succinate semialdehyde. 2-(Acetamidomethylene)succinate + 2 H2O <=> Acetate + Succinate semialdehyde + Ammonia + CO2 (R01649, EC 3.5.1.29). Catalysed by 2-(acetamidomethylene)succinate hydrolase: CWB41_10060.
- 3-Hydroxy-2-methylpyridine-5-carboxylate <=> 2-(Acetamidomethylene)succinate. 3-Hydroxy-2-methylpyridine-5-carboxylate + Oxygen + NADPH + H+ <=> 2-(Acetamidomethylene)succinate + NADP+ (R03386, EC 1.14.13.242). Catalysed by 2-methyl-3-hydroxypyridine 5-carboxylic acid dioxygenase: CWB41_10065.
- 2-Carboxy-2,5-dihydro-5-oxofuran-2-acetate <=> 2-Oxo-2,3-dihydrofuran-5-acetate. 2-Carboxy-2,5-dihydro-5-oxofuran-2-acetate <=> 2-Oxo-2,3-dihydrofuran-5-acetate + CO2 (R03470, EC 4.1.1.44). Catalysed by 4-carboxymuconolactone decarboxylase: CWB41_12990.
- O-Phospho-L-serine <=> 3-Phosphonooxypyruvate. O-Phospho-L-serine + 2-Oxoglutarate <=> 3-Phosphonooxypyruvate + L-Glutamate (R04173, EC 2.6.1.52). Catalysed by phosphoserine aminotransferase: CWB41_00230.
- 2,3,4,5-Tetrahydrodipicolinate <=> (2S,4S)-4-Hydroxy-2,3,4,5-tetrahydrodipicolinate. 2,3,4,5-Tetrahydrodipicolinate + NAD+ + H2O <=> (2S,4S)-4-Hydroxy-2,3,4,5-tetrahydrodipicolinate + NADH + H+ (R04198, EC 1.17.1.8). Catalysed by 4-hydroxy-tetrahydrodipicolinate reductase: CWB41_04095.
- 2,3,4,5-Tetrahydrodipicolinate <=> (2S,4S)-4-Hydroxy-2,3,4,5-tetrahydrodipicolinate. 2,3,4,5-Tetrahydrodipicolinate + NADP+ + H2O <=> (2S,4S)-4-Hydroxy-2,3,4,5-tetrahydrodipicolinate + NADPH + H+ (R04199, EC 1.17.1.8). Catalysed by 4-hydroxy-tetrahydrodipicolinate reductase: CWB41_04095.
- 2,3,4,5-Tetrahydrodipicolinate <=> N-Succinyl-2-L-amino-6-oxoheptanedioate. Succinyl-CoA + 2,3,4,5-Tetrahydrodipicolinate + H2O <=> CoA + N-Succinyl-2-L-amino-6-oxoheptanedioate (R04365, EC 2.3.1.117). Catalysed by 2,3,4,5-tetrahydropyridine-2,6-dicarboxylate N-succinyltransferase: dapD (CWB41_02280).
- N-Succinyl-LL-2,6-diaminoheptanedioate <=> N-Succinyl-2-L-amino-6-oxoheptanedioate. N-Succinyl-LL-2,6-diaminoheptanedioate + 2-Oxoglutarate <=> N-Succinyl-2-L-amino-6-oxoheptanedioate + L-Glutamate (R04475, EC 2.6.1.17). Catalysed by acetylornithine/N-succinyldiaminopimelate aminotransferase: CWB41_06465.
- Ethanol <=> Acetaldehyde. Ethanol + 2 Ferricytochrome c <=> 2 Ferrocytochrome c + Acetaldehyde + 2 H+ (R05198, EC 1.1.2.8). Catalysed by alcohol dehydrogenase (cytochrome c): CWB41_04255.
- 2-Chloroethanol <=> Chloroacetaldehyde. 2-Chloroethanol + 2 Ferricytochrome c <=> Chloroacetaldehyde + 2 Ferrocytochrome c + 2 H+ (R05285, EC 1.1.2.8). Catalysed by alcohol dehydrogenase (cytochrome c): CWB41_04255.
- Chloroacetic acid <=> Glycolate. Chloroacetic acid + H2O <=> Glycolate + Hydrochloric acid (R05287, EC 3.8.1.2). Catalysed by 2-haloacid dehalogenase: CWB41_06535.
- 2-Chloroethanol <=> Chloroacetaldehyde. 2-Chloroethanol + 2 Ferricytochrome cL <=> Chloroacetaldehyde + 2 Ferrocytochrome cL + 2 H+ (R09128, EC 1.1.2.7). Catalysed by methanol dehydrogenase (cytochrome c) subunit 1: CWB41_12365; methanol dehydrogenase (cytochrome c) subunit 2: CWB41_12380.
- trans-3-Chloro-2-propene-1-ol <=> trans-3-Chloroallyl aldehyde. trans-3-Chloro-2-propene-1-ol + NAD+ <=> trans-3-Chloroallyl aldehyde + NADH + H+ (R05233, EC 1.1.1.1). Catalysed by alcohol dehydrogenase, propanol-preferring: CWB41_00910.
- cis-3-Chloro-2-propene-1-ol <=> cis-3-Chloroallyl aldehyde. cis-3-Chloro-2-propene-1-ol + NAD+ <=> cis-3-Chloroallyl aldehyde + NADH + H+ (R05234, EC 1.1.1.1). Catalysed by alcohol dehydrogenase, propanol-preferring: CWB41_00910.
- 4-Hydroxyphthalate <=> 3-Hydroxybenzoate. 4-Hydroxyphthalate <=> 3-Hydroxybenzoate + CO2 (R05375, EC 4.1.1.55). Catalysed by 4,5-dihydroxyphthalate decarboxylase: CWB41_10080.
- Phenylpropanoate <=> cis-3-(Carboxy-ethyl)-3,5-cyclo-hexadiene-1,2-diol. Phenylpropanoate + Oxygen + NADH + H+ <=> cis-3-(Carboxy-ethyl)-3,5-cyclo-hexadiene-1,2-diol + NAD+ (R06782, EC 1.14.12.19). Catalysed by 3-phenylpropionate/trans-cinnamate dioxygenase ferredoxin reductase component: CWB41_06380.
- 1-Carboxybiuret <=> Urea-1,3-dicarboxylate. 1-Carboxybiuret + H2O <=> Urea-1,3-dicarboxylate + Ammonia (R12333, EC 3.5.1.131). Catalysed by 1-carboxybiuret hydrolase: CWB41_07105, CWB41_09725.
- Ferulate <=> Feruloyl-CoA. Ferulate + CoA + ATP <=> Feruloyl-CoA + Products of ATP breakdown (R05744, EC 6.2.1.34). Catalysed by trans-feruloyl-CoA synthase: CWB41_06760.
- N-Cyclohexylformamide <=> Cyclohexyl isocyanide. N-Cyclohexylformamide <=> Cyclohexyl isocyanide + H2O (R05771, EC 4.2.1.103). Catalysed by cyclohexyl-isocyanide hydratase: CWB41_14540.
- 1-Hydroxymethylnaphthalene <=> 1-Naphthaldehyde. 1-Hydroxymethylnaphthalene + NAD+ <=> 1-Naphthaldehyde + NADH + H+ (R06917, EC 1.1.1.1). Catalysed by alcohol dehydrogenase, propanol-preferring: CWB41_00910.
- (2-Naphthyl)methanol <=> 2-Naphthaldehyde. (2-Naphthyl)methanol + NAD+ <=> 2-Naphthaldehyde + NADH + H+ (R06927, EC 1.1.1.1). Catalysed by alcohol dehydrogenase, propanol-preferring: CWB41_00910.
- Trinitrotoluene <=> 4-Hydroxylamino-2,6-dinitrotoluene. Trinitrotoluene + 2 NADPH + 2 H+ <=> 4-Hydroxylamino-2,6-dinitrotoluene + 2 NADP+ + H2O (R08014, EC 1.-.-.-). Catalysed by N-ethylmaleimide reductase: CWB41_01410.
- Trinitrotoluene <=> 4-Hydroxylamino-2,6-dinitrotoluene. Trinitrotoluene + 2 NADH + 2 H+ <=> 4-Hydroxylamino-2,6-dinitrotoluene + 2 NAD+ + H2O (R08017, EC 1.-.-.-). Catalysed by N-ethylmaleimide reductase: CWB41_01410.
- Trinitrotoluene <=> 2-Hydroxylamino-4,6-dinitrotoluene. Trinitrotoluene + 2 NADH + 2 H+ <=> 2-Hydroxylamino-4,6-dinitrotoluene + 2 NAD+ + H2O (R08042, EC 1.-.-.-). Catalysed by N-ethylmaleimide reductase: CWB41_01410.
- Ethanol <=> Acetaldehyde. Ethanol + 2 Ferricytochrome cL <=> Acetaldehyde + 2 Ferrocytochrome cL + 2 H+ (R09127, EC 1.1.2.7). Catalysed by methanol dehydrogenase (cytochrome c) subunit 1: CWB41_12365; methanol dehydrogenase (cytochrome c) subunit 2: CWB41_12380.
- Methanesulfonic acid <=> Sulfite. Methanesulfonic acid + Reduced FMN + Oxygen <=> FMN + Sulfite + H2O + Formaldehyde (R10206, EC 1.14.14.34, 1.14.14.5). Catalysed by FMN reductase: msuE (CWB41_13545); alkanesulfonate monooxygenase: ssuD (CWB41_11825).

## Other genes on the map
- CWB41_00610: 2Fe-2S ferredoxin [K04755]
- CWB41_08260: ferredoxin [K04755]
- moxJ (CWB41_12370): methanol oxidation system protein MoxJ [K16254]
- moxG (CWB41_12375): cytochrome c(L), periplasmic [K16255]
- CWB41_12395: nonribosomal peptide synthetase MxaA [K16256]
- CWB41_12400: VWA domain-containing protein [K16257]
- CWB41_12405: MxaK protein [K16258]
- CWB41_12410: VWA domain-containing protein [K16259]
- CWB41_15290: cupin domain-containing protein [K26933; EC 4.2.99.25]

## Modules complete in this genome
- Formaldehyde assimilation, serine pathway (M00346)
- Pentose phosphate pathway, non-oxidative phase, fructose-6P => ribose-5P (M00007)
- Assimilatory nitrate reduction, nitrate => ammonia (M00531)
- Phosphate acetyltransferase-acetate kinase pathway, acetyl-CoA => acetate (M00579)
- CAM (Crassulacean acid metabolism), dark (M00168)
- Reductive pentose phosphate cycle (Calvin cycle) (M00165)
- CAM (Crassulacean acid metabolism), light (M00169)
- Nitrogen fixation, nitrogen => ammonia (M00175)

## Related pathways
- Glycolysis / Gluconeogenesis; Citrate cycle (TCA cycle); Pentose phosphate pathway; Fructose and mannose metabolism; Ascorbate and aldarate metabolism; Purine metabolism; Glycine, serine and threonine metabolism; Lysine biosynthesis; Lysine degradation; Tyrosine metabolism; Phenylalanine metabolism; Chlorocyclohexane and chlorobenzene degradation; Benzoate degradation; Fluorobenzoate degradation; Inositol phosphate metabolism; Pyruvate metabolism; Toluene degradation; Polycyclic aromatic hydrocarbon degradation; Chloroalkane and chloroalkene degradation; Naphthalene degradation; Glyoxylate and dicarboxylate metabolism; Nitrotoluene degradation; Methane metabolism; Carbon fixation by Calvin cycle; Other carbon fixation pathways; Vitamin B6 metabolism; Nicotinate and nicotinamide metabolism; Nitrogen metabolism; Sulfur metabolism
